KBase model GCF_000017405.1: Pantothenate and CoA biosynthesis
Organism: Brucella anthropi ATCC 49188
11 reactions and 8 genes.
The model file names no subsystems; reactions are grouped by the subsystem or pathway that their identifiers have in BiGG, VMH, KEGG or MetaCyc, so a group may be only a fragment of its pathway.

1. CoA:apo-[acyl-carrier-protein] pantetheinephosphotransferase, EC 2.7.8.-, 2.7.8.7
   CoA + apo-ACP <-> Adenosine 3-5-bisphosphate + ACP  (cytosol)
   Genes: OANT_RS13635
   KEGG R01625

2. ATP:pantothenate 4'-phosphotransferase, EC 2.7.1.33
   ATP + PAN <-> ADP + H+ + 4-phosphopantothenate  (cytosol)
   Genes: OANT_RS04300
   KEGG R03018

3. (R)-4'-Phosphopantothenate:L-cysteine ligase, EC 6.3.2.5
   CTP + L-Cysteine + 4-phosphopantothenate -> PPi + CMP + 2 H+ + (R)-4'-Phosphopantothenoyl-L-cysteine  (cytosol)
   Genes: OANT_RS06805
   KEGG R04231

4. N-[(R)-4'-Phosphopantothenoyl]-L-cysteine carboxy-lyase, EC 4.1.1.36
   H+ + (R)-4'-Phosphopantothenoyl-L-cysteine -> CO2 + Phosphopantetheine  (cytosol)
   Genes: OANT_RS06805
   KEGG R03269

5. ATP:pantetheine-4'-phosphate adenylyltransferase, EC 2.7.7.3
   ATP + Phosphopantetheine <-> PPi + Dephospho-CoA  (cytosol)
   Genes: OANT_RS11320
   KEGG R03035

6. ATP:dephospho-CoA 3'-phosphotransferase, EC 2.7.1.24
   ATP + Dephospho-CoA -> ADP + CoA + H+  (cytosol)
   Genes: OANT_RS04390
   KEGG R00130

7. (R)-4'-Phosphopantothenate:L-cysteine ligase, EC 6.3.2.5, 6.3.2.51
   ATP + L-Cysteine + 4-phosphopantothenate -> PPi + AMP + 2 H+ + (R)-4'-Phosphopantothenoyl-L-cysteine  (cytosol)
   Genes: OANT_RS06805
   KEGG R04230

8. (R)-Pantoate:NADP+ 2-oxidoreductase, EC 1.1.1.169
   NADP + Pantoate <-> NADPH + H+ + 2-Dehydropantoate  (cytosol)
   Genes: OANT_RS09425
   KEGG R02472

9. 5,10-Methylenetetrahydrofolate:3-methyl-2-oxobutanoate hydroxymethyltransferase, EC 2.1.2.11
   H2O + 3-Methyl-2-oxobutanoate + 5-10-Methylenetetrahydrofolate <-> Tetrahydrofolate + 2-Dehydropantoate  (cytosol)
   Genes: OANT_RS02235
   KEGG R01226

10. 2,3-Dihydroxy-3-methylbutanoate:NADP+ oxidoreductase (isomerizing), EC 1.1.1.86
   NADPH + H+ + ALCTT <-> NADP + 2,3-Dihydroxy-isovalerate  (cytosol)
   Genes: OANT_RS09425
   KEGG R03051

11. 2,3-Dihydroxy-3-methylbutanoate hydro-lyase, EC 4.2.1.9
   2,3-Dihydroxy-isovalerate -> H2O + 3-Methyl-2-oxobutanoate  (cytosol)
   Genes: OANT_RS00570
   KEGG R01209

Genes: OANT_RS06805, OANT_RS00570, OANT_RS04390, OANT_RS11320, OANT_RS13635, OANT_RS04300, OANT_RS09425, OANT_RS02235